# Peptidoglycan biosynthesis - Enterobacter sp. LU1
KEGG pathway entl00550
Organism: Enterobacter sp. LU1 (Prokaryotes > Bacteria > Enterobacteria > Enterobacter)
The steps and any description are KEGG's general ones. This genome's genes are matched to them by orthology.
Only part of this genome's gene assignments is listed here.
Class: Metabolism > Glycan biosynthesis and metabolism

[Reactions]
UDP-N-acetyl-alpha-D-glucosamine => UDP-N-acetyl-3-(1-carboxyvinyl)-D-glucosamine. Phosphoenolpyruvate + UDP-N-acetyl-alpha-D-glucosamine <=> UDP-N-acetyl-3-(1-carboxyvinyl)-D-glucosamine + Orthophosphate (R00660, EC 2.5.1.7). Catalysed by UDP-N-acetylglucosamine 1-carboxyvinyltransferase: murA (FZF21_12875).
UDP-N-acetylmuramoyl-L-alanine => UDP-N-acetylmuramoyl-L-alanyl-D-glutamate. ATP + UDP-N-acetylmuramoyl-L-alanine + D-Glutamate <=> ADP + Orthophosphate + UDP-N-acetylmuramoyl-L-alanyl-D-glutamate (R02783, EC 6.3.2.9). Catalysed by UDP-N-acetylmuramoylalanine--D-glutamate ligase: murD (FZF21_06370).
UDP-N-acetylmuramoyl-L-alanyl-gamma-D-glutamyl-L-lysine + D-Alanyl-D-alanine => UDPMurNAc(oyl-L-Ala-D-gamma-Glu-L-Lys-D-Ala-D-Ala). ATP + UDP-N-acetylmuramoyl-L-alanyl-gamma-D-glutamyl-L-lysine + D-Alanyl-D-alanine <=> ADP + Orthophosphate + UDPMurNAc(oyl-L-Ala-D-gamma-Glu-L-Lys-D-Ala-D-Ala) (R04573, EC 6.3.2.10). Catalysed by UDP-N-acetylmuramoyl-tripeptide--D-alanyl-D-alanine ligase: murF (FZF21_06380).
UDPMurNAc(oyl-L-Ala-D-gamma-Glu-L-Lys-D-Ala-D-Ala) + di-trans,poly-cis-Undecaprenyl phosphate => MurAc(oyl-L-Ala-D-gamma-Glu-L-Lys-D-Ala-D-Ala)-diphospho-undecaprenol. UDPMurNAc(oyl-L-Ala-D-gamma-Glu-L-Lys-D-Ala-D-Ala) + di-trans,poly-cis-Undecaprenyl phosphate <=> UMP + MurAc(oyl-L-Ala-D-gamma-Glu-L-Lys-D-Ala-D-Ala)-diphospho-undecaprenol (R05629, EC 2.7.8.13). Catalysed by phospho-N-acetylmuramoyl-pentapeptide-transferase: mraY (FZF21_06375).
MurAc(oyl-L-Ala-D-gamma-Glu-L-Lys-D-Ala-D-Ala)-diphospho-undecaprenol => Undecaprenyl-diphospho-N-acetylmuramoyl-(N-acetylglucosamine)-L-alanyl-gamma-D-glutamyl-L-lysyl-D-alanyl-D-alanine. MurAc(oyl-L-Ala-D-gamma-Glu-L-Lys-D-Ala-D-Ala)-diphospho-undecaprenol + UDP-N-acetyl-alpha-D-glucosamine <=> Undecaprenyl-diphospho-N-acetylmuramoyl-(N-acetylglucosamine)-L-alanyl-gamma-D-glutamyl-L-lysyl-D-alanyl-D-alanine + UDP (R05662, EC 2.4.1.227). Catalysed by UDP-N-acetylglucosamine--N-acetylmuramyl-(pentapeptide) pyrophosphoryl-undecaprenol N-acetylglucosamine transferase: murG (FZF21_06360).
UDP-N-acetylmuramoyl-L-alanyl-D-glutamate => UDP-N-acetylmuramoyl-L-alanyl-gamma-D-glutamyl-meso-2,6-diaminopimelate. ATP + UDP-N-acetylmuramoyl-L-alanyl-D-glutamate + meso-2,6-Diaminoheptanedioate <=> ADP + Orthophosphate + UDP-N-acetylmuramoyl-L-alanyl-gamma-D-glutamyl-meso-2,6-diaminopimelate (R02788, EC 6.3.2.13). Catalysed by UDP-N-acetylmuramoyl-L-alanyl-D-glutamate--2,6-diaminopimelate ligase: murE (FZF21_06385).
UDP-N-acetylmuramoyl-L-alanyl-gamma-D-glutamyl-meso-2,6-diaminopimelate + D-Alanyl-D-alanine => UDP-N-acetylmuramoyl-L-alanyl-D-glutamyl-6-carboxy-L-lysyl-D-alanyl-D-alanine. ATP + UDP-N-acetylmuramoyl-L-alanyl-gamma-D-glutamyl-meso-2,6-diaminopimelate + D-Alanyl-D-alanine <=> ADP + Orthophosphate + UDP-N-acetylmuramoyl-L-alanyl-D-glutamyl-6-carboxy-L-lysyl-D-alanyl-D-alanine (R04617, EC 6.3.2.10). Catalysed by UDP-N-acetylmuramoyl-tripeptide--D-alanyl-D-alanine ligase: murF.
UDP-N-acetylmuramoyl-L-alanyl-D-glutamyl-6-carboxy-L-lysyl-D-alanyl-D-alanine + di-trans,poly-cis-Undecaprenyl phosphate => Undecaprenyl-diphospho-N-acetylmuramoyl-L-alanyl-D-glutamyl-meso-2,6-diaminopimeloyl-D-alanyl-D-alanine. UDP-N-acetylmuramoyl-L-alanyl-D-glutamyl-6-carboxy-L-lysyl-D-alanyl-D-alanine + di-trans,poly-cis-Undecaprenyl phosphate <=> UMP + Undecaprenyl-diphospho-N-acetylmuramoyl-L-alanyl-D-glutamyl-meso-2,6-diaminopimeloyl-D-alanyl-D-alanine (R05630, EC 2.7.8.13). Catalysed by phospho-N-acetylmuramoyl-pentapeptide-transferase: mraY.
Undecaprenyl-diphospho-N-acetylmuramoyl-L-alanyl-D-glutamyl-meso-2,6-diaminopimeloyl-D-alanyl-D-alanine => Undecaprenyl-diphospho-N-acetylmuramoyl-(N-acetylglucosamine)-L-alanyl-D-glutamyl-meso-2,6-diaminopimeloyl-D-alanyl-D-alanine. Undecaprenyl-diphospho-N-acetylmuramoyl-L-alanyl-D-glutamyl-meso-2,6-diaminopimeloyl-D-alanyl-D-alanine + UDP-N-acetyl-alpha-D-glucosamine <=> Undecaprenyl-diphospho-N-acetylmuramoyl-(N-acetylglucosamine)-L-alanyl-D-glutamyl-meso-2,6-diaminopimeloyl-D-alanyl-D-alanine + UDP (R05032, EC 2.4.1.227). Catalysed by UDP-N-acetylglucosamine--N-acetylmuramyl-(pentapeptide) pyrophosphoryl-undecaprenol N-acetylglucosamine transferase: murG.
trans,trans-Farnesyl diphosphate => di-trans,poly-cis-Undecaprenyl diphosphate. trans,trans-Farnesyl diphosphate + 8 Isopentenyl diphosphate <=> di-trans,poly-cis-Undecaprenyl diphosphate + 8 Diphosphate (R06447, EC 2.5.1.31). Catalysed by undecaprenyl diphosphate synthase: ispU (FZF21_05930).
di-trans,poly-cis-Undecaprenyl diphosphate => di-trans,poly-cis-Undecaprenyl phosphate. di-trans,poly-cis-Undecaprenyl diphosphate + H2O <=> di-trans,poly-cis-Undecaprenyl phosphate + Orthophosphate (R05627, EC 3.6.1.27). Catalysed by undecaprenyl-diphosphatase: bacA (FZF21_13545); undecaprenyl-diphosphatase: ybjG (FZF21_02705).

[Other genes on the map]
ftsI (FZF21_06390): cell division protein FtsI (penicillin-binding protein 3) [K03587; EC 3.4.16.4]
ftsI (FZF21_19545): cell division protein FtsI (penicillin-binding protein 3) [K03587; EC 3.4.16.4]
ftsW (FZF21_06365): peptidoglycan glycosyltransferase [K03588; EC 2.4.99.28]
mtgA (FZF21_12785): peptidoglycan glycosyltransferase [K03814; EC 2.4.99.28]
mrcB (FZF21_06065): penicillin-binding protein 1B [K05365; EC 2.4.99.28, 3.4.16.4]
mrcA (FZF21_11925): penicillin-binding protein 1A [K05366; EC 2.4.99.28, 3.4.16.4]
pbpC (FZF21_16620): penicillin-binding protein 1C [K05367; EC 2.4.99.28]
mrdA (FZF21_03710): penicillin-binding protein 2 [K05515; EC 3.4.16.4]
mrdB (FZF21_03715): peptidoglycan glycosyltransferase [K05837; EC 2.4.99.28]
dacC (FZF21_02715): serine-type D-Ala-D-Ala carboxypeptidase (penicillin-binding protein 5/6) [K07258; EC 3.4.16.4]
dacA (FZF21_03725): serine-type D-Ala-D-Ala carboxypeptidase (penicillin-binding protein 5/6) [K07258; EC 3.4.16.4]
dacD (FZF21_18580): serine-type D-Ala-D-Ala carboxypeptidase (penicillin-binding protein 5/6) [K07258; EC 3.4.16.4]
